Escherichia_coli_str_K_12_substr_MG1655.mat&Lactobacillus_plantarum_JDM1.mat (Aruldoss-Immanuel/Community_model): Lysine metabolism
Organism: Escherichia coli
22 reactions and 17 genes.

1. 6-Amino-2-oxohexanoate cyclation
   6-amino-2-oxohexanoic acid <-> 1-piperideine-2-carboxylate + H2O  (c org1)

2. dihydrodipicolinate synthase
   L-Aspartate 4-semialdehyde + pyruvate -> 2,3-Dihydrodipicolinate + 2 H2O + H+  (c org1)
   Genes: 511145.12.peg.2574_org1

3. dihydrodipicolinate reductase (NADPH)
   2,3-Dihydrodipicolinate + H+ + NADPH -> NADP+ + 2,3,4,5-Tetrahydrodipicolinate  (c org1)
   Genes: 511145.12.peg.28_org1

4. tetrahydrodipicolinate succinylase
   H2O + Succinyl-CoA + 2,3,4,5-Tetrahydrodipicolinate -> CoA + N-Succinyl-2-L-amino-6-oxoheptanedioate  (c org1)
   Genes: 511145.12.peg.171_org1

5. succinyldiaminopimelate transaminase
   2-Oxoglutarate + N-Succinyl-LL-2,6-diaminoheptanedioate <-> L-glutamate(1-) + N-Succinyl-2-L-amino-6-oxoheptanedioate  (c org1)
   Genes: 511145.12.peg.3453_org1

6. 5-aminopentanoate:2-oxoglutarate aminotransferase
   5-Aminopentanoate + 2-Oxoglutarate <-> L-glutamate(1-) + 5-Oxopentanoate  (c org1)

7. glutarate-semialdehyde:NAD+ oxidoreductase
   H2O + NAD+ + 5-Oxopentanoate <-> Glutarate + 2 H+ + NADH  (c org1)

8. glutaryl-CoA synthetase
   ATP + CoA + Glutarate -> ADP + glutaryl-CoA(5-) + phosphate  (c org1)

9. L-2-Amino-6-oxopimelate conversion to 2,3,4,5-Tetrahydrodipicolinate (spontaneous)
   L-2-Amino-6-oxopimelate -> H2O + H+ + 2,3,4,5-Tetrahydrodipicolinate  (c org1)

10. succinyl-diaminopimelate desuccinylase
   H2O + N-Succinyl-LL-2,6-diaminoheptanedioate -> LL-2,6-Diaminoheptanedioate + Succinate  (c org1)
   Genes: 511145.12.peg.2566_org1

11. diaminopimelate epimerase
   LL-2,6-Diaminoheptanedioate <-> meso-2,6-Diaminoheptanedioate  (c org1)
   Genes: 511145.12.peg.3925_org1

12. diaminopimelate decarboxylase
   meso-2,6-Diaminoheptanedioate + H+ -> CO2 + L-lysinium(1+)  (c org1)
   Genes: 511145.12.peg.2936_org1

13. lysine decarboxylase
   H+ + L-lysinium(1+) -> 1,5-Diaminopentane + CO2  (c org1)
   Genes: 511145.12.peg.193_org1 or 511145.12.peg.4263_org1

14. Cadaverine aminotranferase
   1,5-Diaminopentane + 2-Oxoglutarate -> L-glutamate(1-) + H2O + H+ + Piperideine  (c org1)

15. Piperideine dehydrogenase
   2 H2O + NAD+ + Piperideine -> 5-Aminopentanoate + H+ + NADH  (c org1)

16. Acetyl-L,L-diaminopimelate aminotransferase
   2-Oxoglutarate + N6-Acetyl-LL-2,6-diaminoheptanedioate <-> N Acetyl L 2 amino 6 oxopimelate + L-glutamate(1-)  (c org2)
   Genes: 644042.15.peg.1105_org2 or 644042.15.peg.2222_org2

17. N-acetyl-L,L-diaminopimelate deacetylase irreversible
   H2O + N6-Acetyl-LL-2,6-diaminoheptanedioate -> LL-2,6-Diaminoheptanedioate + acetate  (c org2)
   Genes: 644042.15.peg.1945_org2

18. diaminopimelate epimerase
   LL-2,6-Diaminoheptanedioate <-> meso-2,6-Diaminoheptanedioate  (c org2)
   Genes: 644042.15.peg.1875_org2

19. diaminopimelate decarboxylase
   meso-2,6-Diaminoheptanedioate + H+ -> CO2 + L-lysinium(1+)  (c org2)
   Genes: 644042.15.peg.1478_org2

20. dihydrodipicolinate synthase
   L-Aspartate 4-semialdehyde + pyruvate -> 2,3-Dihydrodipicolinate + 2 H2O + H+  (c org2)
   Genes: 644042.15.peg.1825_org2 or 644042.15.peg.2223_org2

21. dihydrodipicolinate reductase (NADPH)
   2,3-Dihydrodipicolinate + H+ + NADPH -> NADP+ + 2,3,4,5-Tetrahydrodipicolinate  (c org2)
   Genes: 644042.15.peg.1619_org2

22. L-2-Amino-6-oxopimelate conversion to 2,3,4,5-Tetrahydrodipicolinate (spontaneous)
   L-2-Amino-6-oxopimelate -> H2O + H+ + 2,3,4,5-Tetrahydrodipicolinate  (c org2)